One subsystem of AGORA2 Escherichia coli FRIK1985, a genome-scale metabolic model of Escherichia coli FRIK1985, version 2.01: 132 reactions and 13 genes.

1. 10-methyl-trans-undec-2-enoyl-ACPNAD+ oxidoreductase (A-specific), EC 1.3.1.9
   10-methyl-trans-undec-2-enoyl-ACP + H+ + NADH → 10-methyl-undecanoyl-ACP + NAD+  (cytosol)
   Genes: ECFRIK1985_RS11140

2. 10-methyl-undecanoyl-ACPmalonyl-[acyl-carrier-protein] C-acyltransferase (decarboxylating), EC 2.3.1.41
   10-methyl-undecanoyl-ACP + H+ + Malonyl-[acyl-carrier protein] → 12-methyl-3-oxo-tridecanoyl-ACP + acyl carrier protein + CO2  (cytosol)
   Genes: (ECFRIK1985_RS07950 or ECFRIK1985_RS08915) and ECFRIK1985_RS08895

3. 12-methyl-3-oxo-tridecanoyl-ACPNADP+ oxidoreductase, EC 1.1.1.100
   12-methyl-3-oxo-tridecanoyl-ACP + H+ + NADPH ⇌ 12-methyl-3-hydroxy-tridecanoyl-ACP + NADP+  (cytosol)
   Genes: ECFRIK1985_RS08905 or ECFRIK1985_RS07930

4. Fatty-acyl-ACP synthase (n-C14:0ACP), reversed
   acyl carrier protein + CO2 + H2O + Myristoyl-ACP (n-C14:0ACP) + 2 NADP+ → Dodecanoyl-ACP (n-C12:0ACP) + 3 H+ + Malonyl-[acyl-carrier protein] + 2 NADPH  (cytosol)

5. 3-oxoacyl-[acyl-carrier-protein] synthase (n-C14:0), EC 2.3.1.41
   Dodecanoyl-ACP (n-C12:0ACP) + H+ + Malonyl-[acyl-carrier protein] → 3-Oxotetradecanoyl-[acyl-carrier protein] + acyl carrier protein + CO2  (cytosol)
   Genes: ((ECFRIK1985_RS07950 or ECFRIK1985_RS08915) and ECFRIK1985_RS08895) or ECFRIK1985_RS18480

6. 3-oxoacyl-[acyl-carrier-protein] reductase (n-C14:0), EC 1.1.1.100
   3-Oxotetradecanoyl-[acyl-carrier protein] + H+ + NADPH ⇌ (R)-3-Hydroxytetradecanoyl-[acyl-carrier protein] + NADP+  (cytosol)
   Genes: ECFRIK1985_RS08905 or ECFRIK1985_RS07930

7. 3-hydroxyacyl-[acyl-carrier-protein] dehydratase (n-C14:0), EC 4.2.1.59
   (R)-3-Hydroxytetradecanoyl-[acyl-carrier protein] → H2O + trans-Tetradec-2-enoyl-[acyl-carrier protein]  (cytosol)

8. enoyl-[acyl-carrier-protein] reductase (NADH) (n-C14:0), EC 1.3.1.9
   H+ + NADH + trans-Tetradec-2-enoyl-[acyl-carrier protein] → Myristoyl-ACP (n-C14:0ACP) + NAD+  (cytosol)
   Genes: ECFRIK1985_RS11140

9. 3-oxoacyl-[acyl-carrier-protein] synthase (n-C16:0), EC 2.3.1.41
   H+ + Malonyl-[acyl-carrier protein] + Myristoyl-ACP (n-C14:0ACP) → 3-Oxohexadecanoyl-[acyl-carrier protein] + acyl carrier protein + CO2  (cytosol)
   Genes: (ECFRIK1985_RS08895 and (ECFRIK1985_RS07950 or ECFRIK1985_RS08915)) or ECFRIK1985_RS18480

10. 3-oxoacyl-[acyl-carrier-protein] reductase (n-C16:0), EC 1.1.1.100
   3-Oxohexadecanoyl-[acyl-carrier protein] + H+ + NADPH ⇌ R-3-hydroxypalmitoyl-[acyl-carrier protein] + NADP+  (cytosol)
   Genes: ECFRIK1985_RS08905 or ECFRIK1985_RS07930

11. 3-hydroxyacyl-[acyl-carrier-protein] dehydratase (n-C16:0), EC 4.2.1.59
   R-3-hydroxypalmitoyl-[acyl-carrier protein] → H2O + trans-Hexadec-2-enoyl-[acyl-carrier protein]  (cytosol)

12. enoyl-[acyl-carrier-protein] reductase (NADH) (n-C16:0), EC 1.3.1.9
   H+ + NADH + trans-Hexadec-2-enoyl-[acyl-carrier protein] → NAD+ + Palmitoyl-ACP (n-C16:0ACP)  (cytosol)
   Genes: ECFRIK1985_RS11140

13. 3-oxoacyl-[acyl-carrier-protein] synthase (n-C18:0), EC 2.3.1.41
   H+ + Malonyl-[acyl-carrier protein] + Palmitoyl-ACP (n-C16:0ACP) → 3-Oxooctadecanoyl-[acyl-carrier protein] + acyl carrier protein + CO2  (cytosol)
   Genes: ECFRIK1985_RS08895 and (ECFRIK1985_RS07950 or ECFRIK1985_RS08915)

14. 3-oxoacyl-[acyl-carrier-protein] reductase (n-C18:0), EC 1.1.1.100
   3-Oxooctadecanoyl-[acyl-carrier protein] + H+ + NADPH ⇌ (R)-3-Hydroxyoctadecanoyl-[acyl-carrier protein] + NADP+  (cytosol)
   Genes: ECFRIK1985_RS07930 or ECFRIK1985_RS08905

15. 3-hydroxyacyl-[acyl-carrier-protein] dehydratase (n-C18:0), EC 4.2.1.59
   (R)-3-Hydroxyoctadecanoyl-[acyl-carrier protein] → H2O + trans-octadec-2-enoyl-[acyl-carrier protein]  (cytosol)

16. enoyl-[acyl-carrier-protein] reductase (NADH) (n-C18:0), EC 1.3.1.9
   H+ + NADH + trans-octadec-2-enoyl-[acyl-carrier protein] → NAD+ + Octadecanoyl-ACP (n-C18:0ACP)  (cytosol)
   Genes: ECFRIK1985_RS11140

17. 3-oxoacyl-[acyl-carrier-protein] synthase (n-C10:0), EC 2.3.1.41
   H+ + Malonyl-[acyl-carrier protein] + Octanoyl-ACP (n-C8:0ACP) → 3-Oxodecanoyl-[acyl-carrier protein] + acyl carrier protein + CO2  (cytosol)
   Genes: ((ECFRIK1985_RS07950 or ECFRIK1985_RS08915) and ECFRIK1985_RS08895) or ECFRIK1985_RS18480

18. 3-oxoacyl-[acyl-carrier-protein] reductase (n-C10:0), EC 1.1.1.100
   3-Oxodecanoyl-[acyl-carrier protein] + H+ + NADPH ⇌ (R)-3-Hydroxydecanoyl-[acyl-carrier protein] + NADP+  (cytosol)
   Genes: ECFRIK1985_RS07930 or ECFRIK1985_RS08905

19. 3-hydroxyacyl-[acyl-carrier-protein] dehydratase (n-C10:0), EC 4.2.1.59
   (R)-3-Hydroxydecanoyl-[acyl-carrier protein] → H2O + trans-Dec-2-enoyl-[acyl-carrier protein]  (cytosol)

20. enoyl-[acyl-carrier-protein] reductase (NADH) (n-C10:0), EC 1.3.1.9
   H+ + NADH + trans-Dec-2-enoyl-[acyl-carrier protein] → Decanoyl-ACP (n-C10:0ACP) + NAD+  (cytosol)
   Genes: ECFRIK1985_RS11140

21. 3-oxoacyl-[acyl-carrier-protein] synthase (n-C12:0), EC 2.3.1.41
   Decanoyl-ACP (n-C10:0ACP) + H+ + Malonyl-[acyl-carrier protein] → 3-Oxododecanoyl-[acyl-carrier protein] + acyl carrier protein + CO2  (cytosol)
   Genes: ((ECFRIK1985_RS08915 or ECFRIK1985_RS07950) and ECFRIK1985_RS08895) or ECFRIK1985_RS18480

22. 3-oxoacyl-[acyl-carrier-protein] reductase (n-C12:0), EC 1.1.1.100
   3-Oxododecanoyl-[acyl-carrier protein] + H+ + NADPH ⇌ (R)-3-Hydroxydodecanoyl-[acyl-carrier protein] + NADP+  (cytosol)
   Genes: ECFRIK1985_RS07930 or ECFRIK1985_RS08905

23. 3-hydroxyacyl-[acyl-carrier-protein] dehydratase (n-C12:0), EC 4.2.1.59
   (R)-3-Hydroxydodecanoyl-[acyl-carrier protein] → H2O + trans-Dodec-2-enoyl-[acyl-carrier protein]  (cytosol)

24. enoyl-[acyl-carrier-protein] reductase (NADH) (n-C12:0), EC 1.3.1.9
   H+ + NADH + trans-Dodec-2-enoyl-[acyl-carrier protein] → Dodecanoyl-ACP (n-C12:0ACP) + NAD+  (cytosol)
   Genes: ECFRIK1985_RS11140

25. 10-methyl-dodecanoyl-ACPmalonyl-[acyl-carrier-protein] C-acyltransferase (decarboxylating), EC 2.3.1.41
   10-methyl-dodecanoyl-ACP + H+ + Malonyl-[acyl-carrier protein] → 12-methyl-3-oxo-tetra-decanoyl-ACP + acyl carrier protein + CO2  (cytosol)
   Genes: ECFRIK1985_RS08895 and (ECFRIK1985_RS07950 or ECFRIK1985_RS08915)

26. 12-methyl-3-oxo-tetra-decanoyl-ACPNADP+ oxidoreductase, EC 1.1.1.100
   12-methyl-3-oxo-tetra-decanoyl-ACP + H+ + NADPH ⇌ 12-methyl-3-hydroxy-tetra-decanoyl-ACP + NADP+  (cytosol)
   Genes: ECFRIK1985_RS07930 or ECFRIK1985_RS08905

27. 12-methyl-3-hydroxy-tetra-decanoyl-ACP hydro-lyase, EC 4.2.1.59
   12-methyl-3-hydroxy-tetra-decanoyl-ACP → 12-methyl-trans-tetra-dec-2-enoyl-ACP + H2O  (cytosol)

28. 12-methyl-trans-tetra-dec-2-enoyl-ACPNAD+ oxidoreductase (A-specific), EC 1.3.1.9
   12-methyl-trans-tetra-dec-2-enoyl-ACP + H+ + NADH → 12-methyl-tetra-decanoyl-ACP + NAD+  (cytosol)
   Genes: ECFRIK1985_RS11140

29. 12-methyl-tetra-decanoyl-ACPmalonyl-[acyl-carrier-protein] C-acyltransferase (decarboxylating), EC 2.3.1.41
   12-methyl-tetra-decanoyl-ACP + H+ + Malonyl-[acyl-carrier protein] → 14-methyl-3-oxo-hexa-decanoyl-ACP + acyl carrier protein + CO2  (cytosol)
   Genes: ECFRIK1985_RS08895 and (ECFRIK1985_RS07950 or ECFRIK1985_RS08915)

30. 14-methyl-3-oxo-hexa-decanoyl-ACPNADP+ oxidoreductase, EC 1.1.1.100
   14-methyl-3-oxo-hexa-decanoyl-ACP + H+ + NADPH ⇌ 14-methyl-3-hydroxy-hexa-decanoyl-ACP + NADP+  (cytosol)
   Genes: ECFRIK1985_RS08905 or ECFRIK1985_RS07930

31. 14-methyl-3-hydroxy-hexa-decanoyl-ACP hydro-lyase, EC 4.2.1.59
   14-methyl-3-hydroxy-hexa-decanoyl-ACP → 14-methyl-trans-hexa-dec-2-enoyl-ACP + H2O  (cytosol)

32. 14-methyl-trans-hexa-dec-2-enoyl-ACPNAD+ oxidoreductase (A-specific), EC 1.3.1.9
   14-methyl-trans-hexa-dec-2-enoyl-ACP + H+ + NADH → 14-methyl-hexa-decanoyl-ACP + NAD+  (cytosol)
   Genes: ECFRIK1985_RS11140

33. 11-methyl-dodecanoyl-ACPmalonyl-[acyl-carrier-protein] C-acyltransferase (decarboxylating), EC 2.3.1.41
   11-methyl-dodecanoyl-ACP + H+ + Malonyl-[acyl-carrier protein] → 13-methyl-3-oxo-tetra-decanoyl-ACP + acyl carrier protein + CO2  (cytosol)
   Genes: (ECFRIK1985_RS07950 or ECFRIK1985_RS08915) and ECFRIK1985_RS08895

34. 13-methyl-3-oxo-tetra-decanoyl-ACPNADP+ oxidoreductase, EC 1.1.1.100
   13-methyl-3-oxo-tetra-decanoyl-ACP + H+ + NADPH ⇌ 13-methyl-3-hydroxy-tetra-decanoyl-ACP + NADP+  (cytosol)
   Genes: ECFRIK1985_RS07930 or ECFRIK1985_RS08905

35. 13-methyl-3-hydroxy-tetra-decanoyl-ACP hydro-lyase, EC 4.2.1.59
   13-methyl-3-hydroxy-tetra-decanoyl-ACP → 13-methyl-trans-tetra-dec-2-enoyl-ACP + H2O  (cytosol)

36. 13-methyl-trans-tetra-dec-2-enoyl-ACPNAD+ oxidoreductase (A-specific), EC 1.3.1.9
   13-methyl-trans-tetra-dec-2-enoyl-ACP + H+ + NADH → 13-methyl-tetra-decanoyl-ACP + NAD+  (cytosol)
   Genes: ECFRIK1985_RS11140

37. 13-methyl-tetra-decanoyl-ACPmalonyl-[acyl-carrier-protein] C-acyltransferase (decarboxylating), EC 2.3.1.41
   13-methyl-tetra-decanoyl-ACP + H+ + Malonyl-[acyl-carrier protein] → 15-methyl-3-oxo-hexa-decanoyl-ACP + acyl carrier protein + CO2  (cytosol)
   Genes: ECFRIK1985_RS08895 and (ECFRIK1985_RS07950 or ECFRIK1985_RS08915)

38. 15-methyl-3-oxo-hexa-decanoyl-ACPNADP+ oxidoreductase, EC 1.1.1.100
   15-methyl-3-oxo-hexa-decanoyl-ACP + H+ + NADPH ⇌ 15-methyl-3-hydroxy-hexa-decanoyl-ACP + NADP+  (cytosol)
   Genes: ECFRIK1985_RS08905 or ECFRIK1985_RS07930

39. 15-methyl-3-hydroxy-hexa-decanoyl-ACP hydro-lyase, EC 4.2.1.59
   15-methyl-3-hydroxy-hexa-decanoyl-ACP → 15-methyl-trans-hexa-dec-2-enoyl-ACP + H2O  (cytosol)

40. 15-methyl-trans-hexa-dec-2-enoyl-ACPNAD+ oxidoreductase (A-specific), EC 1.3.1.9
   15-methyl-trans-hexa-dec-2-enoyl-ACP + H+ + NADH → 15-methyl-hexa-decanoyl-ACP + NAD+  (cytosol)
   Genes: ECFRIK1985_RS11140

41. 12-methyl-tridecanoyl-ACPmalonyl-[acyl-carrier-protein] C-acyltransferase (decarboxylating), EC 2.3.1.41
   12-methyl-tridecanoyl-ACP + H+ + Malonyl-[acyl-carrier protein] → 14-methyl-3-oxo-pentadecanoyl-ACP + acyl carrier protein + CO2  (cytosol)
   Genes: (ECFRIK1985_RS07950 or ECFRIK1985_RS08915) and ECFRIK1985_RS08895

42. 14-methyl-3-oxo-pentadecanoyl-ACPNADP+ oxidoreductase, EC 1.1.1.100
   14-methyl-3-oxo-pentadecanoyl-ACP + H+ + NADPH ⇌ 14-methyl-3-hydroxy-pentadecanoyl-ACP + NADP+  (cytosol)
   Genes: ECFRIK1985_RS08905 or ECFRIK1985_RS07930

43. 2-methylpropionyl-ACPmalonyl-[acyl-carrier-protein] C-acyltransferase (decarboxylating), EC 2.3.1.41
   2-methylpropionyl-ACP,isobutyryl-ACP + H+ + Malonyl-[acyl-carrier protein] → 4-methyl-3-oxo-pentanoyl-ACP + acyl carrier protein + CO2  (cytosol)
   Genes: ECFRIK1985_RS08895 and (ECFRIK1985_RS07950 or ECFRIK1985_RS08915)

44. 4-methyl-3-oxo-pentanoyl-ACPNADP+ oxidoreductase, EC 1.1.1.100
   4-methyl-3-oxo-pentanoyl-ACP + H+ + NADPH ⇌ 4-methyl-3-hydroxy-pentanoyl-ACP + NADP+  (cytosol)
   Genes: ECFRIK1985_RS08905 or ECFRIK1985_RS07930

45. 3-methylbutanoyl-ACPmalonyl-[acyl-carrier-protein] C-acyltransferase (decarboxylating), EC 2.3.1.41
   3-methylbutanoyl-ACP,isovaleryl-ACP + H+ + Malonyl-[acyl-carrier protein] → 5-methyl-3-oxo-hexanoyl-ACP + acyl carrier protein + CO2  (cytosol)
   Genes: (ECFRIK1985_RS07950 or ECFRIK1985_RS08915) and ECFRIK1985_RS08895

46. 5-methyl-3-oxo-hexanoyl-ACPNADP+ oxidoreductase, EC 1.1.1.100
   5-methyl-3-oxo-hexanoyl-ACP + H+ + NADPH ⇌ 5-methyl-3-hydroxy-hexanoyl-ACP + NADP+  (cytosol)
   Genes: ECFRIK1985_RS07930 or ECFRIK1985_RS08905

47. 5-methyl-3-hydroxy-hexanoyl-ACP hydro-lyase, EC 4.2.1.59
   5-methyl-3-hydroxy-hexanoyl-ACP → 5-methyl-trans-hex-2-enoyl-ACP + H2O  (cytosol)

48. 5-methyl-trans-hex-2-enoyl-ACPNAD+ oxidoreductase (A-specific), EC 1.3.1.9
   5-methyl-trans-hex-2-enoyl-ACP + H+ + NADH → 5-methyl-hexanoyl-ACP + NAD+  (cytosol)
   Genes: ECFRIK1985_RS11140

49. 5-methyl-hexanoyl-ACPmalonyl-[acyl-carrier-protein] C-acyltransferase (decarboxylating), EC 2.3.1.41
   5-methyl-hexanoyl-ACP + H+ + Malonyl-[acyl-carrier protein] → 7-methyl-3-oxo-octanoyl-ACP + acyl carrier protein + CO2  (cytosol)
   Genes: (ECFRIK1985_RS07950 or ECFRIK1985_RS08915) and ECFRIK1985_RS08895

50. 7-methyl-3-oxo-octanoyl-ACPNADP+ oxidoreductase, EC 1.1.1.100
   7-methyl-3-oxo-octanoyl-ACP + H+ + NADPH ⇌ 7-methyl-3-hydroxy-octanoyl-ACP + NADP+  (cytosol)
   Genes: ECFRIK1985_RS08905 or ECFRIK1985_RS07930

51. 7-methyl-3-hydroxy-octanoyl-ACP hydro-lyase, EC 4.2.1.59
   7-methyl-3-hydroxy-octanoyl-ACP → 7-methyl-trans-oct-2-enoyl-ACP + H2O  (cytosol)

52. 7-methyl-trans-oct-2-enoyl-ACPNAD+ oxidoreductase (A-specific), EC 1.3.1.9
   7-methyl-trans-oct-2-enoyl-ACP + H+ + NADH → 7-methyl-octanoyl-ACP + NAD+  (cytosol)
   Genes: ECFRIK1985_RS11140

53. 7-methyl-octanoyl-ACPmalonyl-[acyl-carrier-protein] C-acyltransferase (decarboxylating), EC 2.3.1.41
   7-methyl-octanoyl-ACP + H+ + Malonyl-[acyl-carrier protein] → 9-methyl-3-oxo-decanoyl-ACP + acyl carrier protein + CO2  (cytosol)
   Genes: ECFRIK1985_RS08895 and (ECFRIK1985_RS08915 or ECFRIK1985_RS07950)

54. 9-methyl-3-oxo-decanoyl-ACPNADP+ oxidoreductase, EC 1.1.1.100
   9-methyl-3-oxo-decanoyl-ACP + H+ + NADPH ⇌ 9-methyl-3-hydroxy-decanoyl-ACP + NADP+  (cytosol)
   Genes: ECFRIK1985_RS07930 or ECFRIK1985_RS08905

55. 9-methyl-3-hydroxy-decanoyl-ACP hydro-lyase, EC 4.2.1.59
   9-methyl-3-hydroxy-decanoyl-ACP → 9-methyl-trans-dec-2-enoyl-ACP + H2O  (cytosol)

56. 9-methyl-trans-dec-2-enoyl-ACPNAD+ oxidoreductase (A-specific), EC 1.3.1.9
   9-methyl-trans-dec-2-enoyl-ACP + H+ + NADH → 9-methyl-decanoyl-ACP + NAD+  (cytosol)
   Genes: ECFRIK1985_RS11140

57. 9-methyl-decanoyl-ACPmalonyl-[acyl-carrier-protein] C-acyltransferase (decarboxylating), EC 2.3.1.41
   9-methyl-decanoyl-ACP + H+ + Malonyl-[acyl-carrier protein] → 11-methyl-3-oxo-dodecanoyl-ACP + acyl carrier protein + CO2  (cytosol)
   Genes: ECFRIK1985_RS08895 and (ECFRIK1985_RS08915 or ECFRIK1985_RS07950)

58. 11-methyl-3-oxo-dodecanoyl-ACPNADP+ oxidoreductase, EC 1.1.1.100
   11-methyl-3-oxo-dodecanoyl-ACP + H+ + NADPH ⇌ 11-methyl-3-hydroxy-dodecanoyl-ACP + NADP+  (cytosol)
   Genes: ECFRIK1985_RS08905 or ECFRIK1985_RS07930

59. 11-methyl-3-hydroxy-dodecanoyl-ACP hydro-lyase, EC 4.2.1.59
   11-methyl-3-hydroxy-dodecanoyl-ACP → 11-methyl-trans-dodec-2-enoyl-ACP + H2O  (cytosol)

60. 11-methyl-trans-dodec-2-enoyl-ACPNAD+ oxidoreductase (A-specific), EC 1.3.1.9
   11-methyl-trans-dodec-2-enoyl-ACP + H+ + NADH → 11-methyl-dodecanoyl-ACP + NAD+  (cytosol)
   Genes: ECFRIK1985_RS11140

61. 4-methyl-3-oxo-hexanoyl-ACPmalonyl-[acyl-carrier-protein] C-acyltransferase (decarboxylating), EC 2.3.1.41
   2-methylbutanoyl-ACP,2-methylbutyryl-ACP + H+ + Malonyl-[acyl-carrier protein] → 4-methyl-3-oxo-hexanoyl-ACP + acyl carrier protein + CO2  (cytosol)
   Genes: ECFRIK1985_RS08895 and (ECFRIK1985_RS08915 or ECFRIK1985_RS07950)

62. 4-methyl-3-oxo-hexanoyl-ACPNADP+ oxidoreductase, EC 1.1.1.100
   4-methyl-3-oxo-hexanoyl-ACP + H+ + NADPH ⇌ 4-methyl-3-hydroxy-hexanoyl-ACP + NADP+  (cytosol)
   Genes: ECFRIK1985_RS08905 or ECFRIK1985_RS07930

63. 4-methyl-3-hydroxy-hexanoyl-ACP hydro-lyase, EC 4.2.1.59
   4-methyl-3-hydroxy-hexanoyl-ACP → 4-methyl-trans-hex-2-enoyl-ACP + H2O  (cytosol)

64. 4-methyl-trans-hex-2-enoyl-ACPNAD+ oxidoreductase (A-specific), EC 1.3.1.9
   4-methyl-trans-hex-2-enoyl-ACP + H+ + NADH → 4-methyl-hexanoyl-ACP + NAD+  (cytosol)
   Genes: ECFRIK1985_RS11140

65. 4-methyl-hexanoyl-ACPmalonyl-[acyl-carrier-protein] C-acyltransferase (decarboxylating), EC 2.3.1.41
   4-methyl-hexanoyl-ACP + H+ + Malonyl-[acyl-carrier protein] → 6-methyl-3-oxo-octanoyl-ACP + acyl carrier protein + CO2  (cytosol)
   Genes: ECFRIK1985_RS08895 and (ECFRIK1985_RS07950 or ECFRIK1985_RS08915)

66. 6-methyl-3-oxo-octanoyl-ACPNADP+ oxidoreductase, EC 1.1.1.100
   6-methyl-3-oxo-octanoyl-ACP + H+ + NADPH ⇌ 6-methyl-3-hydroxy-octanoyl-ACP + NADP+  (cytosol)
   Genes: ECFRIK1985_RS08905 or ECFRIK1985_RS07930

67. 6-methyl-3-hydroxy-octanoyl-ACP hydro-lyase, EC 4.2.1.59
   6-methyl-3-hydroxy-octanoyl-ACP → 6-methyl-trans-oct-2-enoyl-ACP + H2O  (cytosol)

68. 6-methyl-trans-oct-2-enoyl-ACPNAD+ oxidoreductase (A-specific), EC 1.3.1.9
   6-methyl-trans-oct-2-enoyl-ACP + H+ + NADH → 6-methyl-octanoyl-ACP + NAD+  (cytosol)
   Genes: ECFRIK1985_RS11140

69. 6-methyl-octanoyl-ACPmalonyl-[acyl-carrier-protein] C-acyltransferase (decarboxylating), EC 2.3.1.41
   6-methyl-octanoyl-ACP + H+ + Malonyl-[acyl-carrier protein] → 8-methyl-3-oxo-decanoyl-ACP + acyl carrier protein + CO2  (cytosol)
   Genes: (ECFRIK1985_RS08915 or ECFRIK1985_RS07950) and ECFRIK1985_RS08895

70. 8-methyl-3-oxo-decanoyl-ACPNADP+ oxidoreductase, EC 1.1.1.100
   8-methyl-3-oxo-decanoyl-ACP + H+ + NADPH ⇌ 8-methyl-3-hydroxy-decanoyl-ACP + NADP+  (cytosol)
   Genes: ECFRIK1985_RS08905 or ECFRIK1985_RS07930

71. 8-methyl-3-hydroxy-decanoyl-ACP hydro-lyase, EC 4.2.1.59
   8-methyl-3-hydroxy-decanoyl-ACP → 8-methyl-trans-dec-2-enoyl-ACP + H2O  (cytosol)

72. 8-methyl-trans-dec-2-enoyl-ACPNAD+ oxidoreductase (A-specific), EC 1.3.1.9
   8-methyl-trans-dec-2-enoyl-ACP + H+ + NADH → 8-methyl-decanoyl-ACP + NAD+  (cytosol)
   Genes: ECFRIK1985_RS11140

73. 8-methyl-decanoyl-ACPmalonyl-[acyl-carrier-protein] C-acyltransferase (decarboxylating), EC 2.3.1.41
   8-methyl-decanoyl-ACP + H+ + Malonyl-[acyl-carrier protein] → 10-methyl-3-oxo-dodecanoyl-ACP + acyl carrier protein + CO2  (cytosol)
   Genes: ECFRIK1985_RS08895 and (ECFRIK1985_RS08915 or ECFRIK1985_RS07950)

74. 10-methyl-3-oxo-dodecanoyl-ACPNADP+ oxidoreductase, EC 1.1.1.100
   10-methyl-3-oxo-dodecanoyl-ACP + H+ + NADPH ⇌ 10-methyl-3-hydroxy-dodecanoyl-ACP + NADP+  (cytosol)
   Genes: ECFRIK1985_RS07930 or ECFRIK1985_RS08905

75. 10-methyl-3-hydroxy-dodecanoyl-ACP hydro-lyase, EC 4.2.1.59
   10-methyl-3-hydroxy-dodecanoyl-ACP → 10-methyl-trans-dodec-2-enoyl-ACP + H2O  (cytosol)

76. 10-methyl-trans-dodec-2-enoyl-ACPNAD+ oxidoreductase (A-specific), EC 1.3.1.9
   10-methyl-trans-dodec-2-enoyl-ACP + H+ + NADH → 10-methyl-dodecanoyl-ACP + NAD+  (cytosol)
   Genes: ECFRIK1985_RS11140

77. 4-methyl-pentanoyl-ACPmalonyl-[acyl-carrier-protein] C-acyltransferase (decarboxylating), EC 2.3.1.41
   4-methyl-pentanoyl-ACP + H+ + Malonyl-[acyl-carrier protein] → 6-methyl-3-oxo-heptanoyl-ACP + acyl carrier protein + CO2  (cytosol)
   Genes: (ECFRIK1985_RS07950 or ECFRIK1985_RS08915) and ECFRIK1985_RS08895

78. 6-methyl-3-oxo-heptanoyl-ACPNADP+ oxidoreductase, EC 1.1.1.100
   6-methyl-3-oxo-heptanoyl-ACP + H+ + NADPH ⇌ 6-methyl-3-hydroxy-heptanoyl-ACP + NADP+  (cytosol)
   Genes: ECFRIK1985_RS08905 or ECFRIK1985_RS07930

79. 3-oxoacyl-[acyl-carrier-protein] synthase (n-C6:0), EC 2.3.1.41
   Butyryl-ACP (n-C4:0ACP) + H+ + Malonyl-[acyl-carrier protein] → 3-Oxohexanoyl-[acyl-carrier protein] + acyl carrier protein + CO2  (cytosol)
   Genes: (ECFRIK1985_RS08895 and (ECFRIK1985_RS07950 or ECFRIK1985_RS08915)) or ECFRIK1985_RS18480

80. 3-oxoacyl-[acyl-carrier-protein] reductase (n-C6:0), EC 1.1.1.100
   3-Oxohexanoyl-[acyl-carrier protein] + H+ + NADPH ⇌ (R)-3-Hydroxyhexanoyl-[acyl-carrier protein] + NADP+  (cytosol)
   Genes: ECFRIK1985_RS07930 or ECFRIK1985_RS08905

81. 3-hydroxyacyl-[acyl-carrier-protein] dehydratase (n-C6:0), EC 4.2.1.59
   (R)-3-Hydroxyhexanoyl-[acyl-carrier protein] → H2O + trans-Hex-2-enoyl-[acyl-carrier protein]  (cytosol)

82. enoyl-[acyl-carrier-protein] reductase (NADH) (n-C6:0), EC 1.3.1.9
   H+ + NADH + trans-Hex-2-enoyl-[acyl-carrier protein] → Hexanoyl-ACP (n-C6:0ACP) + NAD+  (cytosol)
   Genes: ECFRIK1985_RS11140

83. 3-oxoacyl-[acyl-carrier-protein] synthase (n-C8:0), EC 2.3.1.41
   H+ + Hexanoyl-ACP (n-C6:0ACP) + Malonyl-[acyl-carrier protein] → 3-Oxooctanoyl-[acyl-carrier protein] + acyl carrier protein + CO2  (cytosol)
   Genes: (ECFRIK1985_RS08895 and (ECFRIK1985_RS07950 or ECFRIK1985_RS08915)) or ECFRIK1985_RS18480

84. 3-oxoacyl-[acyl-carrier-protein] reductase (n-C8:0), EC 1.1.1.100
   3-Oxooctanoyl-[acyl-carrier protein] + H+ + NADPH ⇌ (R)-3-Hydroxyoctanoyl-[acyl-carrier protein] + NADP+  (cytosol)
   Genes: ECFRIK1985_RS08905 or ECFRIK1985_RS07930

85. 3-hydroxyacyl-[acyl-carrier-protein] dehydratase (n-C8:0), EC 4.2.1.59
   (R)-3-Hydroxyoctanoyl-[acyl-carrier protein] → H2O + trans-Oct-2-enoyl-[acyl-carrier protein]  (cytosol)

86. enoyl-[acyl-carrier-protein] reductase (NADH) (n-C8:0), EC 1.3.1.9
   H+ + NADH + trans-Oct-2-enoyl-[acyl-carrier protein] → NAD+ + Octanoyl-ACP (n-C8:0ACP)  (cytosol)
   Genes: ECFRIK1985_RS11140

87. 6-methyl-heptanoyl-ACPmalonyl-[acyl-carrier-protein] C-acyltransferase (decarboxylating), EC 2.3.1.41
   6-methyl-heptanoyl-ACP + H+ + Malonyl-[acyl-carrier protein] → 8-methyl-3-oxo-nonanoyl-ACP + acyl carrier protein + CO2  (cytosol)
   Genes: (ECFRIK1985_RS08915 or ECFRIK1985_RS07950) and ECFRIK1985_RS08895

88. 8-methyl-3-oxo-nonanoyl-ACPNADP+ oxidoreductase, EC 1.1.1.100
   8-methyl-3-oxo-nonanoyl-ACP + H+ + NADPH ⇌ 8-methyl-3-hydroxy-nonanoyl-ACP + NADP+  (cytosol)
   Genes: ECFRIK1985_RS07930 or ECFRIK1985_RS08905

89. 8-methyl-nonanoyl-ACPmalonyl-[acyl-carrier-protein] C-acyltransferase (decarboxylating), EC 2.3.1.41
   8-methyl-nonanoyl-ACP + H+ + Malonyl-[acyl-carrier protein] → 10-methyl-3-oxo-undecanoyl-ACP + acyl carrier protein + CO2  (cytosol)
   Genes: ECFRIK1985_RS08895 and (ECFRIK1985_RS07950 or ECFRIK1985_RS08915)

90. 10-methyl-3-oxo-undecanoyl-ACPNADP+ oxidoreductase, EC 1.1.1.100
   10-methyl-3-oxo-undecanoyl-ACP + H+ + NADPH ⇌ 10-methyl-3-hydroxy-undecanoyl-ACP + NADP+  (cytosol)
   Genes: ECFRIK1985_RS07930 or ECFRIK1985_RS08905

91. beta-ketoacyl-ACP synthase, EC 2.3.1.41
   Acetyl-ACP + H+ + Malonyl-[acyl-carrier protein] → acyl carrier protein + Acetoacetyl-ACP + CO2  (cytosol)
   Genes: (ECFRIK1985_RS08895 and (ECFRIK1985_RS07950 or ECFRIK1985_RS08915)) or ECFRIK1985_RS18480

92. 3-oxoacyl-[acyl-carrier-protein] reductase (n-C4:0), EC 1.1.1.100
   Acetoacetyl-ACP + H+ + NADPH ⇌ (3R)-3-Hydroxyacyl-[acyl-carrier protein] + NADP+  (cytosol)
   Genes: ECFRIK1985_RS07930 or ECFRIK1985_RS08905

93. 3-hydroxyacyl-[acyl-carrier-protein] dehydratase (n-C4:0), EC 4.2.1.59
   (3R)-3-Hydroxyacyl-[acyl-carrier protein] → But-2-enoyl-[acyl-carrier protein] + H2O  (cytosol)

94. enoyl-[acyl-carrier-protein] reductase (NADH) (n-C4:0), EC 1.3.1.9
   But-2-enoyl-[acyl-carrier protein] + H+ + NADH → Butyryl-ACP (n-C4:0ACP) + NAD+  (cytosol)
   Genes: ECFRIK1985_RS11140

95. 12-methyl-trans-tridec-2-enoyl-ACPNAD+ oxidoreductase (A-specific), EC 1.3.1.9
   12-methyl-trans-tridec-2-enoyl-ACP + H+ + NADH → 12-methyl-tridecanoyl-ACP + NAD+  (cytosol)
   Genes: ECFRIK1985_RS11140

96. 14-methyl-trans-pentadec-2-enoyl-ACPNAD+ oxidoreductase (A-specific), EC 1.3.1.9
   14-methyl-trans-pentadec-2-enoyl-ACP + H+ + NADH → 14-methyl-pentadecanoyl-ACP + NAD+  (cytosol)
   Genes: ECFRIK1985_RS11140

97. 4-methyl-trans-pent-2-enoyl-ACPNAD+ oxidoreductase (A-specific), EC 1.3.1.9
   4-methyl-trans-pent-2-enoyl-ACP + H+ + NADH → 4-methyl-pentanoyl-ACP + NAD+  (cytosol)
   Genes: ECFRIK1985_RS11140

98. 6-methyl-trans-hept-2-enoyl-ACPNAD+ oxidoreductase (A-specific), EC 1.3.1.9
   6-methyl-trans-hept-2-enoyl-ACP + H+ + NADH → 6-methyl-heptanoyl-ACP + NAD+  (cytosol)
   Genes: ECFRIK1985_RS11140

99. 8-methyl-trans-non-2-enoyl-ACPNAD+ oxidoreductase (A-specific), EC 1.3.1.9
   8-methyl-trans-non-2-enoyl-ACP + H+ + NADH → 8-methyl-nonanoyl-ACP + NAD+  (cytosol)
   Genes: ECFRIK1985_RS11140

100. 3-hydroxyacyl-CoA dehydratase (3-hydroxyisobutyryl-CoA), EC 4.2.1.17
   2-Methylprop-2-enoyl-CoA + H2O → (S)-3-Hydroxyisobutyryl-CoA  (cytosol)
   Genes: ECFRIK1985_RS26950 or ECFRIK1985_RS18575

101. 2-Methylprop-2-enoyl-CoA (2-Methylbut-2-enoyl-CoA), EC 4.2.1.17
   2-methylcrotonoyl-CoA(4-) + H2O ⇌ (2S,3S)-3-hydroxy-2-methylbutanoyl-CoA(4-)  (cytosol)
   Genes: ECFRIK1985_RS26950 or ECFRIK1985_RS18575

102. 3-hydroxyacyl-CoA dehydrogenase (2-Methylacetoacetyl-CoA), EC 1.1.1.35
   (2S,3S)-3-hydroxy-2-methylbutanoyl-CoA(4-) + NAD+ ⇌ 2-methylacetoacetyl-CoA(4-) + H+ + NADH  (cytosol)
   Genes: (unknown gene and (ECFRIK1985_RS18575 or ECFRIK1985_RS26950)) or (ECFRIK1985_RS18575 or ECFRIK1985_RS26950)

103. Fatty-Acid- Coenzyme A Ligase (Tetradecanoate), EC 6.2.1.3
   ATP + CoA + tetradecanoate (n-C14:0) → AMP + Diphosphate + Tetradecanoyl-CoA (n-C14:0CoA)  (cytosol)
   Genes: ECFRIK1985_RS14305 or WP_000954308.1

104. C160 Fatty Acid Activation, EC 6.2.1.3
   ATP + CoA + Hexadecanoate (n-C16:0) → AMP + Palmitoyl-CoA (n-C16:0CoA) + Diphosphate  (cytosol)
   Genes: WP_000954308.1 or ECFRIK1985_RS14305

105. Fatty-Acid- Coenzyme A Ligase (Hexadecenoate)
   ATP + CoA + Hexadecenoate (n-C16:1) ⇌ AMP + Hexadecenoyl-CoA (n-C16:1CoA) + Diphosphate  (cytosol)
   Genes: ECFRIK1985_RS14305 or WP_000954308.1

106. C180 Fatty Acid Activation, EC 6.2.1.3
   ATP + CoA + octadecanoate (n-C18:0) → AMP + Diphosphate + Stearoyl-CoA (n-C18:0CoA)  (cytosol)
   Genes: ECFRIK1985_RS14305 or WP_000954308.1

107. C181 Fatty Acid Activation, EC 6.2.1.3
   ATP + CoA + octadecenoate (n-C18:1) → AMP + Octadecenoyl-CoA (n-C18:1CoA) + Diphosphate  (cytosol)
   Genes: WP_000954308.1 or ECFRIK1985_RS14305

108. fatty-acid--CoA ligase (ANTEISO15), EC 6.2.1.3
   ATP + CoA + Fatty acid (Anteiso-C15:0) ⇌ fa4coa,Anteiso-C15:0 CoA Anteisopentadecanoyl-CoA + AMP + Diphosphate  (cytosol)
   Genes: WP_000954308.1 or ECFRIK1985_RS14305

109. fatty-acid--CoA ligase (ANTEISO17), EC 6.2.1.3
   ATP + CoA + Fatty acid (Anteiso-C17:0) ⇌ fa12coa,Anteiso-C17:0 CoA Anteisoheptadecanoyl-CoA + AMP + Diphosphate  (cytosol)
   Genes: ECFRIK1985_RS14305 or WP_000954308.1

110. fatty-acid--CoA ligase (ISO14), EC 6.2.1.3
   ATP + CoA + Fatty acid (Iso-C14:0) ⇌ AMP + fa1coa,Iso-C14:0 CoA Isotetradecanoyl-CoA + Diphosphate  (cytosol)
   Genes: ECFRIK1985_RS14305 or WP_000954308.1

111. fatty-acid--CoA ligase (ISO15), EC 6.2.1.3
   ATP + CoA + Fatty acid (Iso-C15:0) ⇌ AMP + fa3coa,Iso-C15:0 CoA Isopentadecanoyl-CoA + Diphosphate  (cytosol)
   Genes: WP_000954308.1 or ECFRIK1985_RS14305

112. fatty-acid--CoA ligase (ISO16), EC 6.2.1.3
   ATP + CoA + Fatty acid (iso-C16:0) ⇌ AMP + fa6coa,Iso-C16:0 CoA Isohexadecanoyl-CoA + Diphosphate  (cytosol)
   Genes: WP_000954308.1 or ECFRIK1985_RS14305

113. fatty-acid--CoA ligase (ISO17), EC 6.2.1.3
   ATP + CoA + Fatty acid (Iso-C17:0) ⇌ AMP + fa11coa, Iso-C17:0 CoA Isoheptadecanoyl-CoA + Diphosphate  (cytosol)
   Genes: ECFRIK1985_RS14305 or WP_000954308.1

114. 3-hydroxyacyl-CoA dehydrogenase (acetoacetyl-CoA), EC 1.1.1.35
   Acetoacetyl-CoA + H+ + NADH ⇌ (S)-3-hydroxybutanoyl-CoA(4-) + NAD+  (cytosol)
   Genes: ((ECFRIK1985_RS26950 or ECFRIK1985_RS18575) and unknown gene) or (ECFRIK1985_RS26950 or ECFRIK1985_RS18575)

115. 3-hydroxyacyl-CoA dehydratase (3-hydroxybutanoyl-CoA), EC 4.2.1.17
   (S)-3-hydroxybutanoyl-CoA(4-) ⇌ crotonoyl-CoA(4-) + H2O  (cytosol)
   Genes: ECFRIK1985_RS18575 or ECFRIK1985_RS26950

116. 3-hydroxyacyl-CoA dehydrogenase (3-oxohexanoyl-CoA), EC 1.1.1.35
   3-Oxohexanoyl-CoA + H+ + NADH ⇌ (S)-3-Hydroxyhexanoyl-CoA + NAD+  (cytosol)
   Genes: ((ECFRIK1985_RS26950 or ECFRIK1985_RS18575) and unknown gene) or (ECFRIK1985_RS18575 or ECFRIK1985_RS26950)

117. 3-hydroxyacyl-CoA dehydrogenase (3-oxooctanoyl-CoA), EC 1.1.1.35
   3-Oxooctanoyl-CoA + H+ + NADH ⇌ (S)-3-Hydroxyoctanoyl-CoA + NAD+  (cytosol)
   Genes: ((ECFRIK1985_RS18575 or ECFRIK1985_RS26950) and unknown gene) or (ECFRIK1985_RS26950 or ECFRIK1985_RS18575)

118. 3-hydroxyacyl-CoA dehydratase (3-hydroxyoctanoyl-CoA), EC 4.2.1.17
   (S)-3-Hydroxyoctanoyl-CoA ⇌ H2O + trans-Oct-2-enoyl-CoA  (cytosol)
   Genes: ECFRIK1985_RS26950 or ECFRIK1985_RS18575

119. 3-hydroxyacyl-CoA dehydrogenase (3-oxodecanoyl-CoA), EC 1.1.1.35
   3-Oxodecanoyl-CoA + H+ + NADH ⇌ (S)-3-Hydroxydecanoyl-CoA + NAD+  (cytosol)
   Genes: (unknown gene and (ECFRIK1985_RS18575 or ECFRIK1985_RS26950)) or (ECFRIK1985_RS18575 or ECFRIK1985_RS26950)

120. 3-hydroxyacyl-CoA dehydratase (3-hydroxydecanoyl-CoA), EC 4.2.1.17
   (S)-3-Hydroxydecanoyl-CoA ⇌ trans-Dec-2-enoyl-CoA + H2O  (cytosol)
   Genes: ECFRIK1985_RS18575 or ECFRIK1985_RS26950

121. 3-hydroxyacyl-CoA dehydrogenase (3-oxododecanoyl-CoA), EC 1.1.1.35
   3-Oxododecanoyl-CoA + H+ + NADH ⇌ (S)-3-Hydroxydodecanoyl-CoA + NAD+  (cytosol)
   Genes: (unknown gene and (ECFRIK1985_RS26950 or ECFRIK1985_RS18575)) or (ECFRIK1985_RS18575 or ECFRIK1985_RS26950)

122. 3-hydroxyacyl-CoA dehydratase (3-hydroxydodecanoyl-CoA), EC 4.2.1.17
   (S)-3-Hydroxydodecanoyl-CoA ⇌ trans-Dodec-2-enoyl-CoA + H2O  (cytosol)
   Genes: ECFRIK1985_RS26950 or ECFRIK1985_RS18575

123. 3-hydroxyacyl-CoA dehydrogenase (3-oxotetradecanoyl-CoA), EC 1.1.1.35
   3-Oxotetradecanoyl-CoA + H+ + NADH ⇌ (S)-3-Hydroxytetradecanoyl-CoA + NAD+  (cytosol)
   Genes: ((ECFRIK1985_RS26950 or ECFRIK1985_RS18575) and unknown gene) or (ECFRIK1985_RS26950 or ECFRIK1985_RS18575)

124. 3-hydroxyacyl-CoA dehydratase (3-hydroxytetradecanoyl-CoA), EC 4.2.1.17
   (S)-3-Hydroxytetradecanoyl-CoA ⇌ H2O + trans-Tetradec-2-enoyl-CoA  (cytosol)
   Genes: ECFRIK1985_RS26950 or ECFRIK1985_RS18575

125. 3-hydroxyacyl-CoA dehydrogenase (3-oxohexadecanoyl-CoA), EC 1.1.1.35
   3-oxopalmitoyl-CoA(4-) + H+ + NADH ⇌ (S)-3-Hydroxyhexadecanoyl-CoA + NAD+  (cytosol)
   Genes: (unknown gene and (ECFRIK1985_RS26950 or ECFRIK1985_RS18575)) or (ECFRIK1985_RS18575 or ECFRIK1985_RS26950)

126. 3-hydroxyacyl-CoA dehydratase (3-hydroxyhexadecanoyl-CoA), EC 4.2.1.17
   (S)-3-Hydroxyhexadecanoyl-CoA ⇌ H2O + trans-Hexadec-2-enoyl-CoA  (cytosol)
   Genes: ECFRIK1985_RS18575 or ECFRIK1985_RS26950

127. 3-hydroxyadipyl-CoA dehydrogenase (NADH), EC 1.1.1.35
   (3S)-3-Hydroxyadipyl-CoA + NAD+ → H+ + NADH + 3-Oxoadipyl-CoA  (cytosol)
   Genes: (unknown gene and (ECFRIK1985_RS18575 or ECFRIK1985_RS26950)) or (ECFRIK1985_RS26950 or ECFRIK1985_RS18575)

128. Palmitoyl Coenzyme A Hydrolase
   docosanoylcoa + H2O ⇌ CoA + Behenic acid + H+  (cytosol)
   Genes: ECFRIK1985_RS17640 or ECFRIK1985_RS03390

129. Palmitoyl Coenzyme A Hydrolase, EC 3.1.2.2
   H2O + tetracosanoyl-CoA (n-C24:0CoA) ⇌ CoA + H+ + lignocerate  (cytosol)
   Genes: ECFRIK1985_RS03390 or ECFRIK1985_RS17640

130. RE3237
   H2O + nervonyl coenzyme A ⇌ CoA + H+ + nervonate  (cytosol)
   Genes: ECFRIK1985_RS17640 or ECFRIK1985_RS03390

131. RE3238
   11-cis-eicosenoyl-CoA + H2O ⇌ Eicosenoic acid + CoA + H+  (cytosol)
   Genes: ECFRIK1985_RS03390 or ECFRIK1985_RS17640

132. RE3239
   cis-13-docosenoyl-CoA + H2O ⇌ CoA + docosenoic acid (C22:1) + H+  (cytosol)
   Genes: ECFRIK1985_RS03390 or ECFRIK1985_RS17640

Genes: ECFRIK1985_RS07930, ECFRIK1985_RS08905, ECFRIK1985_RS07950, ECFRIK1985_RS08915, ECFRIK1985_RS08895, ECFRIK1985_RS18480, ECFRIK1985_RS11140, ECFRIK1985_RS18575, ECFRIK1985_RS26950, ECFRIK1985_RS14305, WP_000954308.1, ECFRIK1985_RS17640, ECFRIK1985_RS03390

Subsystem: Fatty acid synthesis